Metabolic pathways - Opitutaceae bacterium TAV5 (part 5 of 6)
KEGG pathway obt01100
Organism: Opitutaceae bacterium TAV5 (Prokaryotes > Bacteria > Verrucomicrobiota > unclassified Opitutaceae)
Derived from the reference map by orthology, which does not show that the pathway is active here.

Further reactions
  5'-S-Methyl-5'-thioinosine <=> S-Methyl-5-thio-D-ribose 1-phosphate. 5'-S-Methyl-5'-thioinosine + Orthophosphate <=> Hypoxanthine + S-Methyl-5-thio-D-ribose 1-phosphate (R09668, EC 2.4.2.44). Catalysed by 5'-methylthioinosine phosphorylase: OPIT5_21560.
  Succinate semialdehyde <=> 2,4-Dihydroxyhept-2-enedioate. Succinate semialdehyde + Pyruvate <=> 2,4-Dihydroxyhept-2-enedioate (R01647, EC 4.1.2.52). Catalysed by 4-hydroxy-2-oxoheptanedioate aldolase: OPIT5_05975, OPIT5_23710.
  2-Hydroxy-6-oxoocta-2,4,7-trienoate <=> 3-Vinylcatechol. 3-Vinylcatechol + Oxygen <=> 2-Hydroxy-6-oxoocta-2,4,7-trienoate (R05404, EC 1.13.11.2). Catalysed by catechol 2,3-dioxygenase: OPIT5_22745.
  2-Phenylacetamide <=> Phenylacetic acid. 2-Phenylacetamide + H2O <=> Phenylacetic acid + Ammonia (R02540, EC 3.5.1.4). Catalysed by amidase: OPIT5_09055, OPIT5_09060, OPIT5_09065, OPIT5_09070.
  (S)-4-Hydroxymandelate <=> 4-Hydroxyphenylglyoxylate. (S)-4-Hydroxymandelate + Oxygen <=> 4-Hydroxyphenylglyoxylate + Hydrogen peroxide (R06633, EC 1.1.3.46). Catalysed by 4-hydroxymandelate oxidase: OPIT5_09870.
  Mandelonitrile <=> Prunasin. Prunasin + H2O <=> Mandelonitrile + D-Glucose (R02558, EC 3.2.1.21). Catalysed by beta-glucosidase: OPIT5_09380, OPIT5_13340; beta-glucosidase: OPIT5_11995, OPIT5_15535, OPIT5_19665, OPIT5_19890.
  Prunasin <=> Amygdalin. Prunasin + D-Glucose <=> Amygdalin + H2O (R02985, EC 3.2.1.21). Catalysed by beta-glucosidase: OPIT5_09380, OPIT5_13340; beta-glucosidase: OPIT5_11995, OPIT5_15535, OPIT5_19665, OPIT5_19890.
  Isoquercitrin <=> Rutin. Rutin + H2O <=> Isoquercitrin + beta-L-Rhamnose (R13063, EC 3.2.1.40). Catalysed by alpha-L-rhamnosidase: OPIT5_12890, OPIT5_14390, OPIT5_15200, OPIT5_16135, OPIT5_19125, OPIT5_21600, OPIT5_24415.
  Quercetin <=> Isoquercitrin. Isoquercitrin + H2O <=> Quercetin + beta-D-Glucose (R13065, EC 3.2.1.21). Catalysed by beta-glucosidase: OPIT5_09380, OPIT5_13340; beta-glucosidase: OPIT5_11995, OPIT5_15535, OPIT5_19665, OPIT5_19890.
  Itaconate <=> Itaconyl-CoA. ATP + Itaconate + CoA <=> ADP + Orthophosphate + Itaconyl-CoA (R02404, EC 6.2.1.5). Catalysed by succinyl-CoA synthetase alpha subunit: OPIT5_27250; succinyl-CoA synthetase beta subunit: OPIT5_27245.
  D-Fructose 6-phosphate <=> D-Fructose 1,6-bisphosphate. Diphosphate + D-Fructose 6-phosphate <=> Orthophosphate + D-Fructose 1,6-bisphosphate (R00764, EC 2.7.1.90). Catalysed by diphosphate-dependent phosphofructokinase: OPIT5_03070; ATP-dependent phosphofructokinase / diphosphate-dependent phosphofructokinase: OPIT5_06520.
  D-Ribulose 5-phosphate <=> D-Ribulose. ATP + D-Ribulose <=> ADP + D-Ribulose 5-phosphate (R01526, EC 2.7.1.16, 2.7.1.47). Catalysed by L-ribulokinase: OPIT5_28305; D-ribulokinase: OPIT5_25990.
  Guanosine 3'-diphosphate 5'-triphosphate <=> Guanosine 3',5'-bis(diphosphate). Guanosine 3'-diphosphate 5'-triphosphate + H2O <=> Guanosine 3',5'-bis(diphosphate) + Orthophosphate (R03409, EC 3.6.1.11, 3.6.1.40). Catalysed by exopolyphosphatase / guanosine-5'-triphosphate,3'-diphosphate pyrophosphatase: OPIT5_15600.
  GDP <=> GTP. GTP + Pyruvate <=> GDP + Phosphoenolpyruvate (R00430, EC 2.7.1.40). Catalysed by pyruvate kinase: OPIT5_28870.
  GTP <=> 3',5'-Cyclic GMP. GTP <=> 3',5'-Cyclic GMP + Diphosphate (R00434, EC 4.6.1.1). Catalysed by adenylate cyclase: OPIT5_14100, OPIT5_27145, OPIT5_28590.
  Guanine <=> GMP. GMP + Diphosphate <=> Guanine + 5-Phospho-alpha-D-ribose 1-diphosphate (R01229, EC 2.4.2.8). Catalysed by hypoxanthine phosphoribosyltransferase: OPIT5_10785, OPIT5_25210.
  Xanthine <=> Xanthosine 5'-phosphate. Xanthosine 5'-phosphate + Diphosphate <=> Xanthine + 5-Phospho-alpha-D-ribose 1-diphosphate (R02142, EC 2.4.2.8). Catalysed by hypoxanthine phosphoribosyltransferase: OPIT5_10785, OPIT5_25210.
  Xanthosine 5'-phosphate <=> Xanthosine. Xanthosine 5'-phosphate + H2O <=> Xanthosine + Orthophosphate (R02719, EC 3.1.3.5). Catalysed by 5'/3'-nucleotidase: OPIT5_17005.
  Xanthosine <=> Xanthine. Xanthosine + Orthophosphate <=> Xanthine + alpha-D-Ribose 1-phosphate (R02297, EC 2.4.2.1). Catalysed by purine/pyrimidine-nucleoside phosphorylase: OPIT5_26045.
  dGTP <=> dGMP. dGTP + H2O <=> dGMP + Diphosphate (R01855, EC 3.6.1.-). Catalysed by XTP/dITP diphosphohydrolase: OPIT5_18125.
  dGTP <=> Deoxyguanosine. dGTP + H2O <=> Deoxyguanosine + Triphosphate (R01856, EC 3.1.5.1). Catalysed by dGTPase: OPIT5_15895.
  Deoxyguanosine <=> dGMP. dGMP + H2O <=> Deoxyguanosine + Orthophosphate (R01968, EC 3.1.3.5). Catalysed by 5'/3'-nucleotidase: OPIT5_17005.
  GTP <=> dGTP. GTP + Formate <=> dGTP + CO2 + H2O (R11633, EC 1.1.98.6). Catalysed by ribonucleoside-triphosphate reductase (formate): OPIT5_02940.
  Tetrahydrofolate <=> 10-Formyltetrahydrofolate. 10-Formyltetrahydrofolate + H2O <=> Formate + Tetrahydrofolate (R00944, EC 3.5.1.10). Catalysed by formyltetrahydrofolate deformylase: OPIT5_27990.
  Tetrahydrofolate <=> 10-Formyltetrahydrofolate. L-Methionyl-tRNA + 10-Formyltetrahydrofolate <=> Tetrahydrofolate + N-Formylmethionyl-tRNA (R03940, EC 2.1.2.9). Catalysed by methionyl-tRNA formyltransferase: OPIT5_24220.
  Tetrahydrofolate <=> 5,10-Methenyltetrahydrofolate. 5'-Phosphoribosylglycinamide + 5,10-Methenyltetrahydrofolate + H2O <=> 5'-Phosphoribosyl-N-formylglycinamide + Tetrahydrofolate (R04326, EC 2.1.2.2). Catalysed by phosphoribosylglycinamide formyltransferase 1: OPIT5_09400.
  L-Methionine <=> Methanethiol. O-Acetyl-L-homoserine + Methanethiol <=> L-Methionine + Acetate (R00651, EC 2.5.1.49). Catalysed by O-acetylhomoserine (thiol)-lyase: OPIT5_19835.
  Thiosulfate <=> Sulfite. Thiosulfate + Cyanide ion <=> Sulfite + Thiocyanate (R01931, EC 2.8.1.1). Catalysed by thiosulfate/3-mercaptopyruvate sulfurtransferase: OPIT5_26470.
  Adenylyl sulfate <=> P1,P4-Bis(5'-adenosyl)tetraphosphate. Adenylyl sulfate + ATP <=> Sulfate + P1,P4-Bis(5'-adenosyl)tetraphosphate (R01618, EC 2.7.7.53). Catalysed by ATP adenylyltransferase: OPIT5_16495.
  AMP <=> Adenine. AMP + H2O <=> Adenine + D-Ribose 5-phosphate (R00182, EC 3.2.2.4). Catalysed by AMP nucleosidase: OPIT5_16270.
  Adenosine <=> Adenine. Adenosine + Orthophosphate <=> Adenine + alpha-D-Ribose 1-phosphate (R01561, EC 2.4.2.1). Catalysed by purine/pyrimidine-nucleoside phosphorylase: OPIT5_26045.
  P1,P4-Bis(5'-adenosyl)tetraphosphate <=> ADP. ADP + ATP <=> Orthophosphate + P1,P4-Bis(5'-adenosyl)tetraphosphate (R00126, EC 2.7.7.53). Catalysed by ATP adenylyltransferase: OPIT5_16495.
  ATP <=> 3',5'-Cyclic AMP. ATP <=> 3',5'-Cyclic AMP + Diphosphate (R00089, EC 4.6.1.1). Catalysed by adenylate cyclase: OPIT5_14100, OPIT5_27145, OPIT5_28590.
  dATP <=> dADP. dATP + Pyruvate <=> dADP + Phosphoenolpyruvate (R01138, EC 2.7.1.40). Catalysed by pyruvate kinase: OPIT5_28870.
  dADP <=> dAMP. ATP + dAMP <=> ADP + dADP (R01547, EC 2.7.4.3). Catalysed by adenylate kinase: OPIT5_02320, OPIT5_26355.
  dAMP <=> Deoxyadenosine. dAMP + H2O <=> Deoxyadenosine + Orthophosphate (R02088, EC 3.1.3.5). Catalysed by 5'/3'-nucleotidase: OPIT5_17005.
  ATP <=> dATP. ATP + Formate <=> dATP + CO2 + H2O (R11634, EC 1.1.98.6). Catalysed by ribonucleoside-triphosphate reductase (formate): OPIT5_02940.
  Cob(I)yrinate a,c diamide <=> Adenosyl cobyrinate a,c diamide. Cob(I)yrinate a,c diamide + ATP <=> Adenosyl cobyrinate a,c diamide + Triphosphate (R05220, EC 2.5.1.17). Catalysed by cob(I)alamin adenosyltransferase: OPIT5_04990.
  Hypoxanthine <=> Adenine. Adenine + H2O <=> Hypoxanthine + Ammonia (R01244, EC 3.5.4.2). Catalysed by adenine deaminase: OPIT5_10770, OPIT5_27820.
  IMP <=> Hypoxanthine. IMP + Diphosphate <=> Hypoxanthine + 5-Phospho-alpha-D-ribose 1-diphosphate (R01132, EC 2.4.2.8). Catalysed by hypoxanthine phosphoribosyltransferase: OPIT5_10785, OPIT5_25210.
  Dimethylallyl diphosphate <=> tRNA containing 6-isopentenyladenosine. Dimethylallyl diphosphate + tRNA adenine <=> Diphosphate + tRNA containing 6-isopentenyladenosine (R01122, EC 2.5.1.75). Catalysed by tRNA dimethylallyltransferase: OPIT5_00885.
  3-Methyl-2-oxobutanoic acid <=> [Dihydrolipoyllysine-residue (2-methylpropanoyl)transferase] S-(2-methylpropanoyl)dihydrolipoyllysine. 3-Methyl-2-oxobutanoic acid + Enzyme N6-(lipoyl)lysine <=> [Dihydrolipoyllysine-residue (2-methylpropanoyl)transferase] S-(2-methylpropanoyl)dihydrolipoyllysine + CO2 (R01701, EC 1.2.4.4). Catalysed by 2-oxoisovalerate dehydrogenase E1 component: OPIT5_28055.
  2-Oxobutanoate <=> 2-(alpha-Hydroxypropyl)thiamine diphosphate. 2-Oxobutanoate + Thiamin diphosphate <=> 2-(alpha-Hydroxypropyl)thiamine diphosphate + CO2 (R10996, EC 1.2.4.4). Catalysed by 2-oxoisovalerate dehydrogenase E1 component: OPIT5_28055.
  2-(alpha-Hydroxypropyl)thiamine diphosphate <=> Enzyme N6-(S-propyldihydrolipoyl)lysine. 2-(alpha-Hydroxypropyl)thiamine diphosphate + Enzyme N6-(lipoyl)lysine <=> Enzyme N6-(S-propyldihydrolipoyl)lysine + Thiamin diphosphate (R10997, EC 1.2.4.4). Catalysed by 2-oxoisovalerate dehydrogenase E1 component: OPIT5_28055.
  (S)-3-Methyl-2-oxopentanoic acid <=> [Dihydrolipoyllysine-residue (2-methylpropanoyl)transferase] S-(2-methylbutanoyl)dihydrolipoyllysine. (S)-3-Methyl-2-oxopentanoic acid + Enzyme N6-(lipoyl)lysine <=> [Dihydrolipoyllysine-residue (2-methylpropanoyl)transferase] S-(2-methylbutanoyl)dihydrolipoyllysine + CO2 (R04225, EC 1.2.4.4). Catalysed by 2-oxoisovalerate dehydrogenase E1 component: OPIT5_28055.
  alpha-D-Glucose <=> D-Fructose (R00878, EC 5.3.1.5). Catalysed by xylose isomerase: OPIT5_12865, OPIT5_26840.
  D-Fructose <=> D-Fructose 6-phosphate. ATP + D-Fructose <=> ADP + D-Fructose 6-phosphate (R00760, EC 2.7.1.4). Catalysed by fructokinase: OPIT5_02285.
  D-Fructose <=> D-Fructose 1-phosphate. ATP + D-Fructose <=> ADP + D-Fructose 1-phosphate (R00866, EC 2.7.1.3). Catalysed by ketohexokinase: OPIT5_02255.
  D-Fructose 1-phosphate <=> Glycerone phosphate. D-Fructose 1-phosphate <=> Glycerone phosphate + D-Glyceraldehyde (R02568, EC 4.1.2.13). Catalysed by fructose-bisphosphate aldolase, class II: OPIT5_18935, OPIT5_23325, OPIT5_28575.
  D-Fructose 1-phosphate <=> D-Fructose 1,6-bisphosphate. ATP + D-Fructose 1-phosphate <=> ADP + D-Fructose 1,6-bisphosphate (R13203, EC 2.7.1.56). Catalysed by 1-phosphofructokinase: OPIT5_29155.
  D-Fructose <=> D-Fructose 1-phosphate. Protein N(pi)-phospho-L-histidine + D-Fructose <=> Protein histidine + D-Fructose 1-phosphate (R03232, EC 2.7.1.202). Catalysed by fructose PTS system EIIA component: OPIT5_16820.
  beta-D-Glucose <=> beta-D-Glucose 6-phosphate. Polyphosphate + beta-D-Glucose <=> Polyphosphate + beta-D-Glucose 6-phosphate (R02187, EC 2.7.1.63). Catalysed by polyphosphate glucokinase: OPIT5_17725.
  CTP <=> CMP. CTP + H2O <=> CMP + Diphosphate (R00515, EC 3.6.1.-). Catalysed by nucleoside triphosphate pyrophosphatase: OPIT5_20680.
  CMP <=> Cytidine. CMP + H2O <=> Cytidine + Orthophosphate (R00511, EC 3.1.3.5). Catalysed by 5'/3'-nucleotidase: OPIT5_17005.
  Uracil <=> Cytosine. Cytosine + H2O <=> Uracil + Ammonia (R00974, EC 3.5.4.1). Catalysed by cytosine/creatinine deaminase: OPIT5_10940.
  Cytidine <=> Cytosine. Cytidine + Orthophosphate <=> Cytosine + alpha-D-Ribose 1-phosphate (R02296, EC 2.4.2.2). Catalysed by pyrimidine-nucleoside phosphorylase: OPIT5_25560; purine/pyrimidine-nucleoside phosphorylase: OPIT5_26045.
  CDP <=> CMP. ATP + CMP <=> ADP + CDP (R00512, EC 2.7.4.25). Catalysed by CMP/dCMP kinase: OPIT5_01490.
  dUDP <=> dUMP. ATP + dUMP <=> ADP + dUDP (R02098, EC 2.7.4.9). Catalysed by dTMP kinase: OPIT5_02260.
  dUMP <=> dCMP. dCMP + H2O <=> dUMP + Ammonia (R01663, EC 3.5.4.12). Catalysed by dCMP deaminase: OPIT5_00615.
  dUTP <=> UTP. UTP + Formate <=> dUTP + CO2 + H2O (R11635, EC 1.1.98.6). Catalysed by ribonucleoside-triphosphate reductase (formate): OPIT5_02940.
  CTP <=> dCTP. CTP + Formate <=> dCTP + CO2 + H2O (R11636, EC 1.1.98.6). Catalysed by ribonucleoside-triphosphate reductase (formate): OPIT5_02940.
  L-Lysine <=> (3S)-3,6-Diaminohexanoate (R00461, EC 5.4.3.2). Catalysed by lysine 2,3-aminomutase: OPIT5_16120.
  Glutaconyl-1-CoA <=> Crotonoyl-CoA. Glutaconyl-1-CoA <=> Crotonoyl-CoA + CO2 (R03028, EC 1.3.8.6, 7.2.4.5). Catalysed by carboxybiotin decarboxylase: OPIT5_02010, OPIT5_02470.
  L-Serine <=> Dehydroalanine. L-Serine <=> Dehydroalanine + H2O (R00590, EC 4.3.1.17). Catalysed by L-serine dehydratase: OPIT5_24540, OPIT5_24545.
  L-Serine <=> 5,10-Methylenetetrahydromethanopterin. L-Serine + 5,6,7,8-Tetrahydromethanopterin <=> 5,10-Methylenetetrahydromethanopterin + Glycine + H2O (R09099, EC 2.1.2.1). Catalysed by glycine hydroxymethyltransferase: glyA.
  Chitin <=> N-Acetyl-D-glucosamine. Chitin + H2O <=> N-Acetyl-D-glucosamine + Chitin (R01206, EC 3.2.1.14). Catalysed by chitinase: OPIT5_20340, OPIT5_20365.
  N-Acetyl-D-glucosamine <=> N-Acetyl-D-mannosamine (R01207, EC 5.1.3.8). Catalysed by N-acylglucosamine 2-epimerase: OPIT5_17225, OPIT5_24490, OPIT5_24620.
  Chitin <=> Chitobiose. Chitin + H2O <=> Chitobiose + Chitin (R02334, EC 3.2.1.14). Catalysed by chitinase: OPIT5_20340, OPIT5_20365.
  Chitobiose <=> N-Acetyl-D-glucosamine. Chitobiose + H2O <=> 2 N-Acetyl-D-glucosamine (R00022, EC 3.2.1.52). Catalysed by hexosaminidase: OPIT5_12420, OPIT5_20350, OPIT5_23945.
  Uroporphyrinogen I <=> Coproporphyrinogen I. Uroporphyrinogen I <=> Coproporphyrinogen I + 4 CO2 (R04972, EC 4.1.1.37). Catalysed by uroporphyrinogen decarboxylase: hemE.
  Heme <=> Heme O. Heme + H2O + trans,trans-Farnesyl diphosphate <=> Heme O + Diphosphate (R07411, EC 2.5.1.141). Catalysed by heme o synthase: OPIT5_26085.
  Heme O <=> Heme A. Heme O + H2O + 2 Acceptor <=> Heme A + 2 Reduced acceptor (R07412, EC 1.17.99.9). Catalysed by heme a synthase: OPIT5_26080.
  Hydroxyproline <=> L-1-Pyrroline-3-hydroxy-5-carboxylate. Hydroxyproline + NAD+ <=> L-1-Pyrroline-3-hydroxy-5-carboxylate + NADH + H+ (R03291, EC 1.5.1.2). Catalysed by pyrroline-5-carboxylate reductase: OPIT5_21575.
  Hydroxyproline <=> L-1-Pyrroline-3-hydroxy-5-carboxylate. Hydroxyproline + NADP+ <=> L-1-Pyrroline-3-hydroxy-5-carboxylate + NADPH + H+ (R03293, EC 1.5.1.2). Catalysed by pyrroline-5-carboxylate reductase: OPIT5_21575.
  alpha-D-Ribose 1-phosphate <=> D-Ribose 5-phosphate (R01057, EC 5.4.2.2). Catalysed by phosphoglucomutase: OPIT5_26040.
  UMP <=> UTP. UTP + H2O <=> UMP + Diphosphate (R00662, EC 3.6.1.-). Catalysed by nucleoside triphosphate pyrophosphatase: OPIT5_20680.
  UMP <=> Uridine. UMP + H2O <=> Uridine + Orthophosphate (R00963, EC 3.1.3.5). Catalysed by 5'/3'-nucleotidase: OPIT5_17005.
  UMP <=> Uracil. UMP + Diphosphate <=> Uracil + 5-Phospho-alpha-D-ribose 1-diphosphate (R00966, EC 2.4.2.9). Catalysed by uracil phosphoribosyltransferase: OPIT5_25195; pyrimidine operon attenuation protein / uracil phosphoribosyltransferase: OPIT5_09415.
  Thiamin diphosphate <=> Thiamin monophosphate. Thiamin diphosphate + H2O <=> Thiamin monophosphate + Orthophosphate (R00615, EC 3.6.1.-). Catalysed by ribosome biogenesis GTPase / thiamine phosphate phosphatase: OPIT5_11660.
  Thiamin diphosphate <=> Thiamin triphosphate. Thiamin diphosphate + ADP <=> Thiamin triphosphate + AMP (R11319, EC 2.7.4.3). Catalysed by adenylate kinase: OPIT5_02320, OPIT5_26355.
  Inositol 1-phosphate <=> myo-Inositol. Inositol 1-phosphate + H2O <=> myo-Inositol + Orthophosphate (R01185, EC 3.1.3.25). Catalysed by myo-inositol-1(or 4)-monophosphatase: OPIT5_30435.
  5-Deoxy-D-glucuronate <=> 2-Deoxy-5-keto-D-gluconic acid (R08503, EC 5.3.1.30). Catalysed by 5-deoxy-glucuronate isomerase: OPIT5_23345.
  Triacylated phosphatidyl-myo-inositol monomannoside <=> Triacylated phosphatidyl-myo-inositol dimannoside. GDP-D-mannose + Triacylated phosphatidyl-myo-inositol monomannoside <=> GDP + Triacylated phosphatidyl-myo-inositol dimannoside (R12041, EC 2.4.1.346). Catalysed by phosphatidyl-myo-inositol dimannoside synthase: OPIT5_22010.
  Phosphatidyl-myo-inositol monomannoside <=> Phosphatidyl-myo-inositol dimannoside. GDP-D-mannose + Phosphatidyl-myo-inositol monomannoside <=> GDP + Phosphatidyl-myo-inositol dimannoside (R12040, EC 2.4.1.346). Catalysed by phosphatidyl-myo-inositol dimannoside synthase: OPIT5_22010.
  Menaquinone <=> Menaquinol. Menaquinone + H+ + NADH <=> Menaquinol + NAD+ (R02964, EC 1.6.5.2). Catalysed by NAD(P)H dehydrogenase (quinone): OPIT5_12705.
  2-Polyprenyl-6-methoxy-1,4-benzoquinone <=> 2-Polyprenyl-3-methyl-6-methoxy-1,4-benzoquinone. 2-Polyprenyl-6-methoxy-1,4-benzoquinone + S-Adenosyl-L-methionine <=> 2-Polyprenyl-3-methyl-6-methoxy-1,4-benzoquinone + S-Adenosyl-L-homocysteine (R08774). Catalysed by demethylmenaquinone methyltransferase / 2-methoxy-6-polyprenyl-1,4-benzoquinol methylase: OPIT5_27535.
  Links Ubiquinol and Ubiquinone. 2 Ubiquinol + Oxygen + 4 H+ <=> 2 Ubiquinone + 2 H2O + 4 H+ (R11325, EC 7.1.1.7). Catalysed by cytochrome bd ubiquinol oxidase subunit I: OPIT5_06555; cytochrome bd ubiquinol oxidase subunit II: OPIT5_06550.
  meso-2,6-Diaminoheptanedioate <=> UDP-N-acetylmuramoyl-L-alanyl-gamma-D-glutamyl-meso-2,6-diaminopimelate. ATP + UDP-N-acetylmuramoyl-L-alanyl-D-glutamate + meso-2,6-Diaminoheptanedioate <=> ADP + Orthophosphate + UDP-N-acetylmuramoyl-L-alanyl-gamma-D-glutamyl-meso-2,6-diaminopimelate (R02788, EC 6.3.2.13). Catalysed by UDP-N-acetylmuramoyl-L-alanyl-D-glutamate--2,6-diaminopimelate ligase: OPIT5_03545.
  UDP-N-acetylmuramoyl-L-alanyl-gamma-D-glutamyl-meso-2,6-diaminopimelate <=> UDP-N-acetylmuramoyl-L-alanyl-D-glutamyl-6-carboxy-L-lysyl-D-alanyl-D-alanine. ATP + UDP-N-acetylmuramoyl-L-alanyl-gamma-D-glutamyl-meso-2,6-diaminopimelate + D-Alanyl-D-alanine <=> ADP + Orthophosphate + UDP-N-acetylmuramoyl-L-alanyl-D-glutamyl-6-carboxy-L-lysyl-D-alanyl-D-alanine (R04617, EC 6.3.2.10). Catalysed by UDP-N-acetylmuramoyl-tripeptide--D-alanyl-D-alanine ligase: OPIT5_03550.
  UDP-N-acetylmuramoyl-L-alanyl-D-glutamyl-6-carboxy-L-lysyl-D-alanyl-D-alanine <=> Undecaprenyl-diphospho-N-acetylmuramoyl-L-alanyl-D-glutamyl-meso-2,6-diaminopimeloyl-D-alanyl-D-alanine. UDP-N-acetylmuramoyl-L-alanyl-D-glutamyl-6-carboxy-L-lysyl-D-alanyl-D-alanine + di-trans,poly-cis-Undecaprenyl phosphate <=> UMP + Undecaprenyl-diphospho-N-acetylmuramoyl-L-alanyl-D-glutamyl-meso-2,6-diaminopimeloyl-D-alanyl-D-alanine (R05630, EC 2.7.8.13). Catalysed by phospho-N-acetylmuramoyl-pentapeptide-transferase: OPIT5_03555.
  Undecaprenyl-diphospho-N-acetylmuramoyl-L-alanyl-D-glutamyl-meso-2,6-diaminopimeloyl-D-alanyl-D-alanine <=> Undecaprenyl-diphospho-N-acetylmuramoyl-(N-acetylglucosamine)-L-alanyl-D-glutamyl-meso-2,6-diaminopimeloyl-D-alanyl-D-alanine. Undecaprenyl-diphospho-N-acetylmuramoyl-L-alanyl-D-glutamyl-meso-2,6-diaminopimeloyl-D-alanyl-D-alanine + UDP-N-acetyl-alpha-D-glucosamine <=> Undecaprenyl-diphospho-N-acetylmuramoyl-(N-acetylglucosamine)-L-alanyl-D-glutamyl-meso-2,6-diaminopimeloyl-D-alanyl-D-alanine + UDP (R05032, EC 2.4.1.227). Catalysed by UDP-N-acetylglucosamine--N-acetylmuramyl-(pentapeptide) pyrophosphoryl-undecaprenol N-acetylglucosamine transferase: OPIT5_03575.
  alpha,alpha-Trehalose <=> D-Glucose. alpha,alpha-Trehalose + H2O <=> 2 D-Glucose (R00010, EC 3.2.1.28). Catalysed by alpha,alpha-trehalase: OPIT5_01105, OPIT5_13495, OPIT5_13815.
  UDP-glucose <=> Cellulose. UDP-glucose + Cellulose <=> UDP + Cellulose (R02889, EC 2.4.1.12). Catalysed by cellulose synthase (UDP-forming): OPIT5_20885.
  Cellobiose <=> D-Glucose. Cellobiose + H2O <=> 2 D-Glucose (R00306, EC 3.2.1.21). Catalysed by beta-glucosidase: OPIT5_09380, OPIT5_13340; beta-glucosidase: OPIT5_11995, OPIT5_15535, OPIT5_19665, OPIT5_19890.
  Cellulose <=> Cellodextrin. Cellulose + H2O <=> Cellulose + Cellodextrin (R11307, EC 3.2.1.4). Catalysed by endoglucanase: OPIT5_07225, OPIT5_12940, OPIT5_20835.
  Cellodextrin <=> Cellobiose. Cellodextrin + (n-2) H2O <=> (n-2) D-Glucose + Cellobiose (R02887, EC 3.2.1.21). Catalysed by beta-glucosidase: OPIT5_09380, OPIT5_13340; beta-glucosidase: OPIT5_11995, OPIT5_15535, OPIT5_19665, OPIT5_19890.
  Cellodextrin <=> Cellobiose (R11308, EC 3.2.1.4). Catalysed by endoglucanase: OPIT5_07225, OPIT5_12940, OPIT5_20835.
  beta-D-Glucoside <=> D-Glucose. beta-D-Glucoside + H2O <=> D-Glucose + ROH (R03527, EC 3.2.1.21). Catalysed by beta-glucosidase: OPIT5_09380, OPIT5_13340; beta-glucosidase: OPIT5_11995, OPIT5_15535, OPIT5_19665, OPIT5_19890.
  D-Glucarate <=> 5-Dehydro-4-deoxy-D-glucarate. D-Glucarate <=> 5-Dehydro-4-deoxy-D-glucarate + H2O (R02752, EC 4.2.1.40). Catalysed by glucarate dehydratase: OPIT5_11575.
  5-Dehydro-4-deoxy-D-glucarate <=> 2-Hydroxy-3-oxopropanoate. 5-Dehydro-4-deoxy-D-glucarate <=> Pyruvate + 2-Hydroxy-3-oxopropanoate (R02754, EC 4.1.2.20). Catalysed by 2-dehydro-3-deoxyglucarate aldolase: OPIT5_15730.
  D-Glucarate <=> 2-Dehydro-3-deoxy-D-glucarate. D-Glucarate <=> 2-Dehydro-3-deoxy-D-glucarate + H2O (R08056, EC 4.2.1.40). Catalysed by glucarate dehydratase: OPIT5_11575.
  L-Xylulose <=> L-Xylulose 1-phosphate. ATP + L-Xylulose <=> ADP + L-Xylulose 1-phosphate (R01902, EC 2.7.1.5). Catalysed by rhamnulokinase: OPIT5_08690.
  L-Arabinose <=> L-Ribulose (R01761, EC 5.3.1.4). Catalysed by L-arabinose isomerase: OPIT5_19130, OPIT5_28310.
  O-Succinyl-L-homoserine <=> 2-Oxobutanoate. O-Succinyl-L-homoserine + H2O <=> 2-Oxobutanoate + Succinate + Ammonia (R00999, EC 2.5.1.48). Catalysed by cystathionine gamma-synthase: OPIT5_11770.
  O-Succinyl-L-homoserine <=> L-Homocysteine. O-Succinyl-L-homoserine + Hydrogen sulfide <=> L-Homocysteine + Succinate (R01288, EC 2.5.1.48). Catalysed by cystathionine gamma-synthase: OPIT5_11770.
  (Gal)1 (GlcNAc)3 (LFuc)1 (Man)3 (Asn)1 <=> (Gal)1 (GlcNAc)2 (LFuc)1 (Man)3 (Asn)1. G13057 + H2O <=> N-Acetyl-D-glucosamine + G13058 (R09323, EC 3.2.1.52). Catalysed by hexosaminidase: OPIT5_18630.
  (Indol-3-yl)acetamide <=> Indole-3-acetate. (Indol-3-yl)acetamide + H2O <=> Indole-3-acetate + Ammonia (R03096, EC 3.5.1.4). Catalysed by amidase: OPIT5_09055, OPIT5_09060, OPIT5_09065, OPIT5_09070.
  3-Hydroxyanthranilate <=> Cinnavalininate. 2 3-Hydroxyanthranilate + 4 Oxygen <=> Cinnavalininate + 2 Superoxide + 2 Hydrogen peroxide + 2 H+ (R02670, EC 1.11.1.6). Catalysed by catalase: OPIT5_05875.
  Nicotinate D-ribonucleotide <=> Nicotinate. Nicotinate D-ribonucleotide + Diphosphate + ADP + Orthophosphate <=> Nicotinate + 5-Phospho-alpha-D-ribose 1-diphosphate + ATP + H2O + H+ (R01724, EC 6.3.4.21). Catalysed by nicotinate phosphoribosyltransferase: OPIT5_06915.
  Nicotinate <=> Nicotinamide. Nicotinamide + H2O <=> Nicotinate + Ammonia (R01268, EC 3.5.1.19). Catalysed by nicotinamidase/pyrazinamidase: OPIT5_06920.
  Nicotinate D-ribonucleotide <=> Nicotinate D-ribonucleoside. Nicotinate D-ribonucleotide + H2O <=> Nicotinate D-ribonucleoside + Orthophosphate (R03346, EC 3.1.3.5). Catalysed by 5'/3'-nucleotidase: OPIT5_17005.
  NAD+ <=> NADP+. ATP + NAD+ <=> ADP + NADP+ (R00104, EC 2.7.1.23). Catalysed by NAD+ kinase: OPIT5_12465.
  NAD+ <=> Nicotinamide. NAD+ + Histone N6-acetyl-L-lysine + H2O <=> Nicotinamide + Histone-L-lysine + O-Acetyl-ADP-ribose + H+ (R10633, EC 2.3.1.286). Catalysed by NAD-dependent protein deacetylase/lipoamidase: OPIT5_11485.
  NAD+ <=> Nicotinamide. NAD+ + Protein N6-acetyl-L-lysine + H2O <=> Nicotinamide + Protein lysine + O-Acetyl-ADP-ribose + H+ (R10634, EC 2.3.1.286). Catalysed by NAD-dependent protein deacetylase/lipoamidase: OPIT5_11485.
  dGDP <=> dGTP. dGTP + Pyruvate <=> dGDP + Phosphoenolpyruvate (R01858, EC 2.7.1.40). Catalysed by pyruvate kinase: OPIT5_28870.
  dGDP <=> dGMP. ATP + dGMP <=> ADP + dGDP (R02090, EC 2.7.4.8). Catalysed by guanylate kinase: OPIT5_29495.
  dCDP <=> dCMP. ATP + dCMP <=> ADP + dCDP (R01665, EC 2.7.4.25). Catalysed by CMP/dCMP kinase: OPIT5_01490.
  Links Enzyme N6-(lipoyl)lysine + 4-Methyl-2-oxopentanoate and [Dihydrolipoyllysine-residue (2-methylpropanoyl)transferase] S-(3-methylbutanoyl)dihydrolipoyllysine. 4-Methyl-2-oxopentanoate + Enzyme N6-(lipoyl)lysine <=> [Dihydrolipoyllysine-residue (2-methylpropanoyl)transferase] S-(3-methylbutanoyl)dihydrolipoyllysine + CO2 (R01702, EC 1.2.4.4). Catalysed by 2-oxoisovalerate dehydrogenase E1 component: OPIT5_28055.
  1,4-beta-D-Mannan <=> D-Mannose. 1,4-beta-D-Mannan + (n-1) H2O <=> n D-Mannose (R01332, EC 3.2.1.78). Catalysed by mannan endo-1,4-beta-mannosidase: OPIT5_20830.
  L-Alanine <=> Pyruvate. L-Alanine + NAD+ + H2O <=> Pyruvate + Ammonia + NADH + H+ (R00396, EC 1.4.1.1). Catalysed by alanine dehydrogenase: OPIT5_15840.
  L-Alanine <=> D-Alanine (R00401, EC 5.1.1.1). Catalysed by alanine racemase: OPIT5_27125.
  2,3-Dihydroxytoluene <=> 2-Hydroxy-6-keto-2,4-heptadienoate. 2,3-Dihydroxytoluene + Oxygen <=> 2-Hydroxy-6-keto-2,4-heptadienoate (R04089, EC 1.13.11.2). Catalysed by catechol 2,3-dioxygenase: OPIT5_22745.
  4-Guanidinobutanamide <=> 4-Guanidinobutanoate. 4-Guanidinobutanamide + H2O <=> 4-Guanidinobutanoate + Ammonia (R03180, EC 3.5.1.4). Catalysed by amidase: OPIT5_09055, OPIT5_09060, OPIT5_09065, OPIT5_09070.
  Indole <=> L-Tryptophan. L-Serine + Indole <=> L-Tryptophan + H2O (R00674, EC 4.2.1.20). Catalysed by tryptophan synthase alpha chain: trpA; tryptophan synthase beta chain: OPIT5_09760, OPIT5_27510.
  Pyridoxal phosphate <=> Pyridoxamine phosphate. Pyridoxamine phosphate + H2O + Oxygen <=> Pyridoxal phosphate + Ammonia + Hydrogen peroxide (R00277, EC 1.4.3.5). Catalysed by pyridoxamine 5'-phosphate oxidase: OPIT5_03375, OPIT5_30765.
  2-Dehydro-3-deoxy-D-gluconate <=> (4S)-4,6-Dihydroxy-2,5-dioxohexanoate. 2-Dehydro-3-deoxy-D-gluconate + NAD+ <=> (4S)-4,6-Dihydroxy-2,5-dioxohexanoate + NADH + H+ (R01542, EC 1.1.1.127). Catalysed by 2-dehydro-3-deoxy-D-gluconate 5-dehydrogenase: OPIT5_25940.
  O-Phospho-L-serine <=> L-Cysteine. O-Phospho-L-serine + Hydrogen sulfide <=> L-Cysteine + Orthophosphate (R07274, EC 2.5.1.47). Catalysed by cysteine synthase: OPIT5_18995, OPIT5_21120, OPIT5_21215, OPIT5_24320, OPIT5_26455.
  Thymine <=> Thymidine. Thymidine + Orthophosphate <=> Thymine + 2-Deoxy-D-ribose 1-phosphate (R01570, EC 2.4.2.2). Catalysed by pyrimidine-nucleoside phosphorylase: OPIT5_25560; purine/pyrimidine-nucleoside phosphorylase: OPIT5_26045.
  dTTP <=> dTMP. dTTP + H2O <=> dTMP + Diphosphate (R11323, EC 3.6.1.-). Catalysed by nucleoside triphosphate pyrophosphatase: OPIT5_20680.
  Thymidine <=> dTMP. dTMP + H2O <=> Thymidine + Orthophosphate (R01569, EC 3.1.3.5). Catalysed by 5'/3'-nucleotidase: OPIT5_17005.
  Biotin <=> Biotinyl-5'-AMP. ATP + Biotin <=> Diphosphate + Biotinyl-5'-AMP (R01074, EC 6.3.4.15). Catalysed by BirA family transcriptional regulator, biotin operon repressor / biotin---[acetyl-CoA-carboxylase] ligase: OPIT5_02460, OPIT5_05675.
  Biotinyl-5'-AMP <=> Holo-[carboxylase]. Biotinyl-5'-AMP + Apo-[carboxylase] <=> AMP + Holo-[carboxylase] (R05145, EC 6.3.4.15). Catalysed by BirA family transcriptional regulator, biotin operon repressor / biotin---[acetyl-CoA-carboxylase] ligase: OPIT5_02460, OPIT5_05675.
  Urea <=> Urea-1-carboxylate. ATP + Urea + HCO3- <=> ADP + Orthophosphate + Urea-1-carboxylate (R00774, EC 6.3.4.6). Catalysed by urea/guanidine carboxylase: OPIT5_18750.
  Urea-1-carboxylate <=> CO2. Urea-1-carboxylate + H2O <=> 2 CO2 + 2 Ammonia (R00005, EC 3.5.1.54). Catalysed by allophanate hydrolase: OPIT5_20610.
  Urea <=> HCO3-. Urea + 2 H2O <=> HCO3- + 2 Ammonia (R13420, EC 3.5.1.5). Catalysed by urease subunit alpha: ureC (OPIT5_19425); urease subunit beta: OPIT5_19430; urease subunit gamma: OPIT5_19435.
  HCO3- <=> CO2. HCO3- + H+ <=> CO2 + H2O (R10092, EC 4.2.1.1). Catalysed by carbonic anhydrase: OPIT5_20700.
  ADP-glucose <=> alpha-Maltose 1-phosphate. ADP-glucose + D-Glucose 1-phosphate <=> ADP + alpha-Maltose 1-phosphate (R11530, EC 2.4.1.342). Catalysed by alpha-maltose-1-phosphate synthase: OPIT5_22430.
  Starch <=> Dextrin. Starch <=> Dextrin + Maltose (R02112, EC 3.2.1.1). Catalysed by alpha-amylase: OPIT5_18365.
  Maltodextrin <=> Maltose. Maltodextrin + H2O <=> Maltose (R11262, EC 3.2.1.1). Catalysed by alpha-amylase: OPIT5_18365.
  Maltose <=> D-Glucose. Amylose + n D-Glucose <=> n Maltose (R05196, EC 2.4.1.25). Catalysed by 4-alpha-glucanotransferase: OPIT5_25515.
  Naringenin 7-O-beta-D-glucoside <=> Naringin. Naringin + H2O <=> Naringenin 7-O-beta-D-glucoside + beta-L-Rhamnose (R13064, EC 3.2.1.40). Catalysed by alpha-L-rhamnosidase: OPIT5_12890, OPIT5_14390, OPIT5_15200, OPIT5_16135, OPIT5_19125, OPIT5_21600, OPIT5_24415.
  Naringenin <=> Naringenin 7-O-beta-D-glucoside. Naringenin 7-O-beta-D-glucoside + H2O <=> Naringenin + beta-D-Glucose (R13081, EC 3.2.1.21). Catalysed by beta-glucosidase: OPIT5_09380, OPIT5_13340; beta-glucosidase: OPIT5_11995, OPIT5_15535, OPIT5_19665, OPIT5_19890.
  N-Acetylneuraminate <=> N-Acetyl-D-mannosamine. N-Acetylneuraminate <=> N-Acetyl-D-mannosamine + Pyruvate (R01811, EC 4.1.3.3). Catalysed by N-acetylneuraminate lyase: OPIT5_06590, OPIT5_13835.
  (S)-4-Hydroxymandelonitrile <=> Dhurrin. Dhurrin + H2O <=> (S)-4-Hydroxymandelonitrile + beta-D-Glucose (R10035, EC 3.2.1.21). Catalysed by beta-glucosidase: OPIT5_09380, OPIT5_13340; beta-glucosidase: OPIT5_11995, OPIT5_15535, OPIT5_19665, OPIT5_19890.
  Reduced FMN <=> FMN. Reduced FMN + NADP+ <=> FMN + NADPH + H+ (R05706, EC 1.5.1.39). Catalysed by FMN reductase [NAD(P)H]: OPIT5_26535.
  L-Ribulose 5-phosphate <=> L-Ribulose. ATP + L-Ribulose <=> ADP + L-Ribulose 5-phosphate (R02439, EC 2.7.1.16). Catalysed by L-ribulokinase: OPIT5_28305.
  5-Oxoproline <=> L-Glutamate. ATP + 5-Oxoproline + 2 H2O <=> ADP + Orthophosphate + L-Glutamate (R00251, EC 3.5.2.9). Catalysed by 5-oxoprolinase (ATP-hydrolysing) subunit A: OPIT5_04830.
  Propanoate <=> Propanoyl-CoA. ATP + Propanoate + CoA <=> AMP + Diphosphate + Propanoyl-CoA (R00925, EC 6.2.1.1). Catalysed by acetyl-CoA synthetase: OPIT5_24325.
  Propanoate <=> Propanoyl phosphate. ATP + Propanoate <=> ADP + Propanoyl phosphate (R01353, EC 2.7.2.1). Catalysed by acetate kinase: OPIT5_04205.
  D-Tagatose 6-phosphate <=> D-Tagatose 1,6-bisphosphate. D-Tagatose 6-phosphate + ATP <=> D-Tagatose 1,6-bisphosphate + ADP (R03236, EC 2.7.1.11). Catalysed by ATP-dependent phosphofructokinase / diphosphate-dependent phosphofructokinase: OPIT5_06520.
  myo-Inositol 4-phosphate <=> myo-Inositol. myo-Inositol 4-phosphate + H2O <=> myo-Inositol + Orthophosphate (R01186, EC 3.1.3.25). Catalysed by myo-inositol-1(or 4)-monophosphatase: OPIT5_30435.
